Generated by homology with MetaCyc database (JunGeng/Microbiota-D3): glyoxylate assimilation
Organism: Streptococcus equinus
3 reactions and 4 genes.

1. carbonic anhydrase;carbonate dehydratase;beta-carbonic anhydrase, EC 4.2.1.1
   hydrogencarbonate + H+ <=> CO2 + H2O  (system)
   Genes: WP_045798413.1
   Evidence: PMID 2433278

2. malonic semialdehyde reductase;malonate semialdehyde reductase;3-hydroxypropionate:NADP+ oxidoreductase, EC 1.1.1.298
   3-oxopropanoate + NADPH + H+ => 3-hydroxypropanoate + NADP+  (system)
   Genes: WP_045797971.1

3. acetyl-CoA carboxyltransferase;acetyl-CoA carboxylase;acetyl-CoA carboxytransferase;acetyl/propionyl-coa carboxylase alpha chain;Biotin carboxylase;acetyl CoA carboxytransferase, EC 2.1.3.15
   acetyl-CoA + a [BCCP dimer]-N6-carboxybiotinyl-L-lysine => malonyl-CoA + a [BCCP dimer]-N6-biotinyl-L-lysine  (system)
   Genes: accD or WP_033151968.1